Metabolic pathways - Escherichia coli O152:H28 SE11 (commensal) (part 6 of 10)
KEGG pathway ecy01100
Organism: Escherichia coli O152:H28 SE11 (commensal) (Prokaryotes > Bacteria > Enterobacteria > Escherichia)
The steps and any description are KEGG's general ones. This genome's genes are matched to them by orthology.

Reductive citrate cycle (Arnon-Buchanan cycle) (module M00173, partly present)
11) cis-Aconitate <=> Citrate. Reaction R01325 (ECSE_0824, ECSE_1326, ECSE_0118), as in step 2 of module M00009.
12) Citrate <=> (3S)-Citryl-CoA. Reaction R01322. No gene is listed for this step.
13) (3S)-Citryl-CoA <=> Oxaloacetate + Acetyl-CoA. Reaction R00354. No gene is listed for this step.

Cobalamin biosynthesis, cobyrinate a,c-diamide => cobalamin (module M00122, partly present)
1) Cob(II)yrinate a,c diamide <=> Adenosyl cobyrinate a,c diamide. 2 ATP + 2 Cob(II)yrinate a,c diamide + [Reduced NADPH---hemoprotein reductase] <=> 2 Triphosphate + 2 Adenosyl cobyrinate a,c diamide + [Oxidized NADPH---hemoprotein reductase] (R12184, EC 2.5.1.17). Catalysed by cob(I)alamin adenosyltransferase: ECSE_1318.
2) Adenosyl cobyrinate a,c diamide <=> Adenosyl cobyrinate hexaamide. Reaction R05225. No gene is listed for this step.
3) Adenosyl cobyrinate hexaamide <=> Adenosyl cobinamide. Reaction R07302. No gene is listed for this step.
4) Adenosyl cobinamide <=> Adenosyl cobinamide phosphate. Adenosyl cobinamide + ATP <=> Adenosyl cobinamide phosphate + ADP (R05221, EC 2.7.1.156). Catalysed by adenosylcobinamide kinase / adenosylcobinamide-phosphate guanylyltransferase: ECSE_2277. Alternatively: Adenosyl cobinamide + GTP <=> Adenosyl cobinamide phosphate + GDP (R06558, EC 2.7.1.156). Catalysed by adenosylcobinamide kinase / adenosylcobinamide-phosphate guanylyltransferase: ECSE_2277.
5) Adenosyl cobinamide phosphate <=> Adenosine-GDP-cobinamide. Adenosyl cobinamide phosphate + GTP <=> Adenosine-GDP-cobinamide + Diphosphate (R05222, EC 2.7.7.62). Catalysed by adenosylcobinamide kinase / adenosylcobinamide-phosphate guanylyltransferase: ECSE_2277.
6) New starting compound: Dimethylbenzimidazole <=> N1-(5-Phospho-alpha-D-ribosyl)-5,6-dimethylbenzimidazole. Nicotinate D-ribonucleotide + Dimethylbenzimidazole <=> Nicotinate + N1-(5-Phospho-alpha-D-ribosyl)-5,6-dimethylbenzimidazole + H+ (R04148, EC 2.4.2.21). Catalysed by nicotinate-nucleotide--dimethylbenzimidazole phosphoribosyltransferase: ECSE_2275.
7) N1-(5-Phospho-alpha-D-ribosyl)-5,6-dimethylbenzimidazole <=> alpha-Ribazole. N1-(5-Phospho-alpha-D-ribosyl)-5,6-dimethylbenzimidazole + H2O <=> alpha-Ribazole + Orthophosphate (R04594, EC 3.1.3.73). Catalysed by alpha-ribazole phosphatase: ECSE_0707.
8) Adenosine-GDP-cobinamide + alpha-Ribazole <=> Cobamide coenzyme. Cobamide coenzyme + GMP <=> Adenosine-GDP-cobinamide + alpha-Ribazole (R05223, EC 2.7.8.26). Catalysed by adenosylcobinamide-GDP ribazoletransferase: ECSE_2276.

Pyrimidine degradation, uracil => beta-alanine, thymine => 3-aminoisobutanoate (module M00046, partly present)
1) Uracil <=> 5,6-Dihydrouracil. 5,6-Dihydrouracil + NAD+ <=> Uracil + NADH + H+ (R00977, EC 1.3.1.1). Catalysed by dihydropyrimidine dehydrogenase (NAD+) subunit PreT: ECSE_2413; dihydropyrimidine dehydrogenase (NAD+) subunit PreA: ECSE_2414.
2) 5,6-Dihydrouracil <=> 3-Ureidopropionate. 5,6-Dihydrouracil + H2O <=> 3-Ureidopropionate (R02269, EC 3.5.2.2). Catalysed by dihydropyrimidinase: ECSE_3137.
3) 3-Ureidopropionate <=> beta-Alanine. Reaction R00905. No gene is listed for this step.
4) New starting compound: Thymine <=> (R)-5,6-Dihydrothymine. (R)-5,6-Dihydrothymine + NAD+ <=> Thymine + NADH + H+ (R11026, EC 1.3.1.1). Catalysed by dihydropyrimidine dehydrogenase (NAD+) subunit PreT: ECSE_2413; dihydropyrimidine dehydrogenase (NAD+) subunit PreA: ECSE_2414.
5) (R)-5,6-Dihydrothymine <=> (R)-3-Ureidoisobutyrate. (R)-5,6-Dihydrothymine + H2O <=> (R)-3-Ureidoisobutyrate (R03055, EC 3.5.2.2). Catalysed by dihydropyrimidinase: ECSE_3137.
6) (R)-3-Ureidoisobutyrate <=> (R)-3-Amino-2-methylpropanoate. Reaction R04666. No gene is listed for this step.

C1-unit interconversion, prokaryotes (module M00140, partly present)
1) Tetrahydrofolate <=> 5,10-Methylenetetrahydrofolate. 5,10-Methylenetetrahydrofolate + Glycine + H2O <=> Tetrahydrofolate + L-Serine (R00945, EC 2.1.2.1). Catalysed by glycine hydroxymethyltransferase: ECSE_2838.
2) 5,10-Methylenetetrahydrofolate <=> 5,10-Methenyltetrahydrofolate. 5,10-Methylenetetrahydrofolate + NADP+ <=> 5,10-Methenyltetrahydrofolate + NADPH (R01220, EC 1.5.1.5). Catalysed by methylenetetrahydrofolate dehydrogenase (NADP+) / methenyltetrahydrofolate cyclohydrolase: ECSE_0554.
3) 5,10-Methenyltetrahydrofolate <=> 10-Formyltetrahydrofolate. 5,10-Methenyltetrahydrofolate + H2O <=> 10-Formyltetrahydrofolate + H+ (R01655, EC 3.5.4.9). Catalysed by methylenetetrahydrofolate dehydrogenase (NADP+) / methenyltetrahydrofolate cyclohydrolase: ECSE_0554.
4) 10-Formyltetrahydrofolate <=> Tetrahydrofolate. Reaction R00943. No gene is listed for this step.

Isoleucine biosynthesis, pyruvate => 2-oxobutanoate (module M00535, partly present)
1) Pyruvate <=> (R)-2-Methylmalate. Reaction R07399. No gene is listed for this step.
2) (R)-2-Methylmalate <=> 2-Methylmaleate. (R)-2-Methylmalate <=> 2-Methylmaleate + H2O (R03896, EC 4.2.1.35). Catalysed by 3-isopropylmalate/(R)-2-methylmalate dehydratase large subunit: ECSE_0072; 3-isopropylmalate/(R)-2-methylmalate dehydratase small subunit: ECSE_0071.
3) 2-Methylmaleate <=> D-erythro-3-Methylmalate. 2-Methylmaleate + H2O <=> D-erythro-3-Methylmalate (R03898, EC 4.2.1.35). Catalysed by 3-isopropylmalate/(R)-2-methylmalate dehydratase large subunit: ECSE_0072; 3-isopropylmalate/(R)-2-methylmalate dehydratase small subunit: ECSE_0071.
4) D-erythro-3-Methylmalate <=> 2-Oxobutanoate. 2-Oxobutanoate + CO2 + NADH + H+ <=> D-erythro-3-Methylmalate + NAD+ (R00994, EC 1.1.1.85). Catalysed by 3-isopropylmalate dehydrogenase: ECSE_0073.

Cysteine biosynthesis, methionine => cysteine (module M00609, partly present)
1) L-Methionine <=> S-Adenosyl-L-methionine. Orthophosphate + Diphosphate + S-Adenosyl-L-methionine <=> ATP + L-Methionine + H2O (R00177, EC 2.5.1.6). Catalysed by S-adenosylmethionine synthetase: ECSE_3210.
2) S-Adenosyl-L-methionine <=> S-Adenosyl-L-homocysteine. Reaction R10404. No gene is listed for this step.
3) S-Adenosyl-L-homocysteine <=> S-Ribosyl-L-homocysteine. S-Adenosyl-L-homocysteine + H2O <=> S-Ribosyl-L-homocysteine + Adenine (R00194, EC 3.2.2.9). Catalysed by adenosylhomocysteine nucleosidase: ECSE_0160.
4) S-Ribosyl-L-homocysteine <=> L-Homocysteine. S-Ribosyl-L-homocysteine <=> (S)-4,5-Dihydroxypentane-2,3-dione + L-Homocysteine (R01291, EC 4.4.1.21). Catalysed by S-ribosylhomocysteine lyase: ECSE_2940.
5) L-Homocysteine <=> L-Cystathionine. Reaction R10305. No gene is listed for this step.
6) L-Cystathionine <=> L-Cysteine. Reaction R01001. No gene is listed for this step.

GDP-DDmanHep biosynthesis, sedoheptulose-7P => GDP-DDmanHep (module M01028, partly present)
1) Sedoheptulose 7-phosphate <=> D-glycero-alpha-D-manno-Heptose 7-phosphate (R09769, EC 5.3.1.28). Catalysed by D-sedoheptulose 7-phosphate isomerase: ECSE_0243.
2) D-glycero-alpha-D-manno-Heptose 7-phosphate <=> D-glycero-alpha-D-manno-Heptose 1,7-bisphosphate. Reaction R09770. No gene is listed for this step.
3) D-glycero-alpha-D-manno-Heptose 1,7-bisphosphate <=> D-glycero-alpha-D-manno-Heptose 1-phosphate. D-glycero-alpha-D-manno-Heptose 1,7-bisphosphate + H2O <=> D-glycero-alpha-D-manno-Heptose 1-phosphate + Orthophosphate (R09771, EC 3.1.3.83). Catalysed by D-glycero-D-manno-heptose 1,7-bisphosphate phosphatase: ECSE_0202.
4) D-glycero-alpha-D-manno-Heptose 1-phosphate <=> GDP-D-glycero-alpha-D-manno-heptose. Reaction R09772. No gene is listed for this step.

Further reactions
  3-Hydroxypropionyl-CoA <=> Propenoyl-CoA. 3-Hydroxypropionyl-CoA <=> Propenoyl-CoA + H2O (R03045, EC 4.2.1.17). Catalysed by enoyl-CoA hydratase: ECSE_1478; 3-hydroxyacyl-CoA dehydrogenase / enoyl-CoA hydratase / 3-hydroxybutyryl-CoA epimerase: ECSE_2650; 3-hydroxyacyl-CoA dehydrogenase / enoyl-CoA hydratase / 3-hydroxybutyryl-CoA epimerase / enoyl-CoA isomerase: ECSE_4132.
  Propenoyl-CoA <=> Propanoyl-CoA. Propanoyl-CoA + NADP+ <=> Propenoyl-CoA + NADPH + H+ (R00919, EC 1.3.1.-). Catalysed by acrylyl-CoA reductase (NADPH): ECSE_3533.
  (R)-Methylmalonyl-CoA <=> Succinyl-CoA (R00833, EC 5.4.99.2). Catalysed by methylmalonyl-CoA mutase: ECSE_3179.
  2-Hydroxymuconate <=> gamma-Oxalocrotonate (R03966, EC 5.3.2.6). Catalysed by 4-oxalocrotonate tautomerase: ECSE_1550.
  2-Hydroxy-5-methyl-cis,cis-muconate <=> 2-Oxo-5-methyl-cis-muconate (R05389, EC 5.3.2.6). Catalysed by 4-oxalocrotonate tautomerase: ECSE_1550.
  3-Oxo-OPC8-CoA <=> OPC6-CoA. OPC6-CoA + Acetyl-CoA <=> CoA + 3-Oxo-OPC8-CoA (R07891, EC 2.3.1.16). Catalysed by acetyl-CoA acyltransferase: ECSE_2651, ECSE_4131.
  3-Oxo-OPC6-CoA <=> OPC4-CoA. OPC4-CoA + Acetyl-CoA <=> CoA + 3-Oxo-OPC6-CoA (R07895, EC 2.3.1.16). Catalysed by acetyl-CoA acyltransferase: ECSE_2651, ECSE_4131.
  3-Oxo-OPC4-CoA <=> (+)-7-Isojasmonic acid CoA. (+)-7-Isojasmonic acid CoA + Acetyl-CoA <=> CoA + 3-Oxo-OPC4-CoA (R07899, EC 2.3.1.16). Catalysed by acetyl-CoA acyltransferase: ECSE_2651, ECSE_4131.
  2-Oxoglutarate <=> L-Glutamate. L-Glutamate + NADP+ + H2O <=> 2-Oxoglutarate + Ammonia + NADPH + H+ (R00248, EC 1.4.1.13, 1.4.1.4). Catalysed by glutamate dehydrogenase (NADP+): ECSE_1932; glutamate synthase (NADPH) large chain: ECSE_3497; glutamate synthase (NADPH) small chain: ECSE_3498.
  D-Erythrose 4-phosphate + Glycerone phosphate <=> Sedoheptulose 1,7-bisphosphate. Sedoheptulose 1,7-bisphosphate <=> Glycerone phosphate + D-Erythrose 4-phosphate (R01829, EC 4.1.2.13). Catalysed by fructose-bisphosphate aldolase, class II: ECSE_3189; fructose-bisphosphate aldolase, class I: ECSE_2366.
  5'-Methylthioadenosine <=> 5-Methylthio-D-ribose. 5'-Methylthioadenosine + H2O <=> Adenine + 5-Methylthio-D-ribose (R01401, EC 3.2.2.9). Catalysed by adenosylhomocysteine nucleosidase: ECSE_0160.
  5'-Methylthioadenosine <=> S-Methyl-5-thio-D-ribose 1-phosphate. 5'-Methylthioadenosine + Orthophosphate <=> Adenine + S-Methyl-5-thio-D-ribose 1-phosphate (R01402, EC 2.4.2.28). Catalysed by purine-nucleoside/S-methyl-5'-thioadenosine phosphorylase / adenosine deaminase: ECSE_2879.
  4-Methylthio-2-oxobutanoic acid <=> L-Methionine. 4-Methylthio-2-oxobutanoic acid + L-Glutamate <=> L-Methionine + 2-Oxoglutarate (R07396, EC 2.6.1.57). Catalysed by aromatic-amino-acid transaminase: ECSE_4347.
  trans-Anhydromevalonate 5-phosphate <=> Isopentenyl phosphate. trans-Anhydromevalonate 5-phosphate <=> Isopentenyl phosphate + CO2 (R12895, EC 4.1.1.126). Catalysed by flavin prenyltransferase: ECSE_2620, ECSE_2991.
  L-Lysine <=> D-Lysine (R00460, EC 5.1.1.10). Catalysed by amino-acid racemase: ECSE_3097.
  2-Oxoadipate <=> (R)-2-Hydroxyglutarate. 2-Oxoadipate + Oxygen <=> (R)-2-Hydroxyglutarate + CO2 (R13011, EC 1.13.11.93). Catalysed by 2-oxoadipate dioxygenase/decarboxylase: ECSE_1505.
  (R)-2-Hydroxyglutarate <=> 2-Oxoglutarate (R13036, EC 1.1.-.-). Catalysed by (R)-2-hydroxyglutarate dehydrogenase: ECSE_1810.
  Hydroxypyruvate <=> D-Glycerate. D-Glycerate + NAD+ <=> Hydroxypyruvate + NADH + H+ (R01388, EC 1.1.1.81). Catalysed by glyoxylate/hydroxypyruvate/2-ketogluconate reductase: ECSE_3826; glyoxylate/hydroxypyruvate reductase: ECSE_1095.
  D-Glycerate <=> 2-Phospho-D-glycerate. D-Glycerate + ATP <=> 2-Phospho-D-glycerate + ADP (R08572, EC 2.7.1.165). Catalysed by glycerate 2-kinase: ECSE_0539, ECSE_3408.
  2-Phosphoglycolate <=> Glycolate. 2-Phosphoglycolate + H2O <=> Glycolate + Orthophosphate (R01334, EC 3.1.3.18). Catalysed by phosphoglycolate phosphatase: ECSE_3646.
  Glycolate + Oxygen <=> Glyoxylate + Hydrogen peroxide (R00475, EC 1.1.3.15). Catalysed by glycolate dehydrogenase FAD-linked subunit: ECSE_3257; glycolate dehydrogenase FAD-binding subunit: ECSE_3256; glycolate dehydrogenase iron-sulfur subunit: ECSE_3255.
  Hydroxypyruvate <=> D-Glycerate. D-Glycerate + NADP+ <=> Hydroxypyruvate + NADPH + H+ (R01392, EC 1.1.1.79, 1.1.1.81). Catalysed by glyoxylate/hydroxypyruvate/2-ketogluconate reductase: ECSE_3826; glyoxylate/hydroxypyruvate reductase: ECSE_1095.
  Uridine <=> alpha-D-Ribose 1-phosphate. Uridine + Orthophosphate <=> Uracil + alpha-D-Ribose 1-phosphate (R01876, EC 2.4.2.2, 2.4.2.3). Catalysed by uridine phosphorylase: ECSE_4119; purine/pyrimidine-nucleoside phosphorylase: ECSE_0412.
  D-Ribulose 1-phosphate <=> Glycerone phosphate. D-Ribulose 1-phosphate <=> Glycerone phosphate + Glycolaldehyde (R12696, EC 4.1.2.17). Catalysed by L-fuculose-phosphate aldolase: ECSE_3060.
  beta-D-Glucuronoside <=> D-Glucuronate. H2O + beta-D-Glucuronoside <=> D-Glucuronate + Alcohol (R01478, EC 3.2.1.31). Catalysed by beta-glucuronidase: ECSE_1738.
  Xylitol <=> D-Xylulose. Xylitol + NAD+ <=> D-Xylulose + NADH + H+ (R01896, EC 1.1.1.14). Catalysed by L-iditol 2-dehydrogenase: ECSE_1945.
  D-Xylulose <=> D-Xylulose 5-phosphate. ATP + D-Xylulose <=> ADP + D-Xylulose 5-phosphate (R01639, EC 2.7.1.17). Catalysed by xylulokinase: ECSE_3838.
  (GlcA)2 (GlcNAc)1 (S)1 <=> (GlcA)1 (GlcNAc)1 (S)1. G13040 + H2O <=> G09660 + D-Glucuronate (R07818, EC 3.2.1.31). Catalysed by beta-glucuronidase: ECSE_1738.
  3,4-Dihydroxy-L-phenylalanine <=> 4,5-seco-Dopa. 3,4-Dihydroxy-L-phenylalanine + Oxygen <=> 4,5-seco-Dopa (R08836, EC 1.13.11.-). Catalysed by 4,5-DOPA dioxygenase extradiol: ECSE_3319.
  Coproporphyrin III <=> Fe-coproporphyrin III. Fe-coproporphyrin III + 2 H+ <=> Coproporphyrin III + Fe2+ (R11329, EC 4.99.1.9). Catalysed by protoporphyrin/coproporphyrin ferrochelatase: ECSE_0500.
  L-Leucine <=> 4-Methyl-2-oxopentanoate. L-Leucine + 2-Oxoglutarate <=> 4-Methyl-2-oxopentanoate + L-Glutamate (R01090, EC 2.6.1.42). Catalysed by branched-chain amino acid aminotransferase: ECSE_4053.
  Oxaloacetate <=> L-Aspartate. L-Aspartate + 2-Oxoglutarate <=> Oxaloacetate + L-Glutamate (R00355, EC 2.6.1.1). Catalysed by aspartate aminotransferase: ECSE_0987.
  Pyruvate <=> L-Alanine. L-Alanine + 2-Oxoglutarate <=> Pyruvate + L-Glutamate (R00258, EC 2.6.1.2). Catalysed by alanine-synthesizing transaminase: ECSE_2547.
  N-Acetyl-L-citrulline <=> L-Citrulline. N-Acetyl-L-citrulline + H2O <=> Acetate + L-Citrulline (R09107, EC 3.5.1.16). Catalysed by acetylornithine deacetylase: ECSE_4250.
  Anthraniloyl-CoA <=> 2-Methylquinolin-4-ol. Anthraniloyl-CoA + 2 Malonyl-CoA <=> 2-Methylquinolin-4-ol + 3 CO2 + 3 CoA (R12049, EC 2.3.1.-). Catalysed by acyl carrier protein: ECSE_1158, ECSE_3262.
  Indoleglycerol phosphate <=> Indole. Indoleglycerol phosphate <=> Indole + D-Glyceraldehyde 3-phosphate (R02340, EC 4.2.1.20). Catalysed by tryptophan synthase alpha chain: ECSE_1309; tryptophan synthase beta chain: ECSE_1310.
  Acetate <=> Acetyl-CoA. ATP + Acetate + CoA <=> AMP + Diphosphate + Acetyl-CoA (R00235, EC 6.2.1.1). Catalysed by acetyl-CoA synthetase: ECSE_4364.
  CO2 <=> Formate. CO2 + Hydrogen <=> Formate (R12754, EC 1.17.98.5). Catalysed by formate dehydrogenase (hydrogenase) / hydrogen-dependent carbon dioxide reductase: ECSE_4375, ECSE_4376.
  5,10-Methylenetetrahydrofolate <=> 5-Methyltetrahydrofolate. 5-Methyltetrahydrofolate + NAD+ <=> 5,10-Methylenetetrahydrofolate + NADH + H+ (R07168, EC 1.5.1.54). Catalysed by methylenetetrahydrofolate reductase (NADH): ECSE_4235.
  Thiamin monophosphate <=> Thiamine. Thiamin monophosphate + H2O <=> Thiamine + Orthophosphate (R02135, EC 3.1.3.1, 3.1.3.100). Catalysed by alkaline phosphatase: ECSE_0404; ribosome biogenesis GTPase / thiamine phosphate phosphatase: ECSE_4461.
  5-Hydroxyisourate <=> 5-Hydroxy-2-oxo-4-ureido-2,5-dihydro-1H-imidazole-5-carboxylate. 5-Hydroxyisourate + H2O <=> 5-Hydroxy-2-oxo-4-ureido-2,5-dihydro-1H-imidazole-5-carboxylate (R06601, EC 3.5.2.17). Catalysed by 5-hydroxyisourate hydrolase: ECSE_2199.
  (S)-Allantoin <=> Allantoate. (S)-Allantoin + H2O <=> Allantoate (R02425, EC 3.5.2.5). Catalysed by allantoinase: ECSE_0537.
  L-Threonine <=> 2-Oxobutanoate. L-Threonine <=> 2-Oxobutanoate + Ammonia (R00996, EC 4.3.1.19). Catalysed by threonine dehydratase: ECSE_3401, ECSE_4055.
  7,8-Dihydroneopterin 3'-triphosphate <=> 6-Pyruvoyltetrahydropterin. 7,8-Dihydroneopterin 3'-triphosphate <=> 6-Pyruvoyltetrahydropterin + Triphosphate (R04286, EC 4.2.3.12). Catalysed by 6-pyruvoyltetrahydropterin/6-carboxytetrahydropterin synthase: ECSE_3021.
  N-Acetyl-D-mannosamine <=> N-Acetyl-D-mannosamine 6-phosphate. ATP + N-Acetyl-D-mannosamine <=> ADP + N-Acetyl-D-mannosamine 6-phosphate (R02705, EC 2.7.1.60). Catalysed by N-acylmannosamine kinase: ECSE_3501.
  Ammonia <=> L-Glutamine. ATP + L-Glutamate + Ammonia <=> ADP + Orthophosphate + L-Glutamine (R00253, EC 6.3.1.2). Catalysed by glutamine synthetase: ECSE_4153.
  (2R)-3-Sulfolactate <=> 3-Sulfopyruvate. (2R)-3-Sulfolactate + NAD+ <=> 3-Sulfopyruvate + NADH + H+ (R07136, EC 1.1.1.37). Catalysed by malate dehydrogenase: ECSE_3515.
  O-Phospho-L-homoserine <=> L-Threonine. O-Phospho-L-homoserine + H2O <=> L-Threonine + Orthophosphate (R01466, EC 4.2.3.1). Catalysed by threonine synthase: ECSE_0004.
  Palmitoyl-CoA <=> 3-Dehydrosphinganine. Palmitoyl-CoA + L-Serine <=> 3-Dehydrosphinganine + CoA + CO2 (R01281, EC 2.3.1.50). Catalysed by serine palmitoyltransferase: ECSE_3263.
  Reduced FMN <=> FMN. Reduced FMN + NAD+ <=> FMN + NADH + H+ (R05705, EC 1.5.1.36, 1.5.1.41). Catalysed by flavin reductase (NADH): ECSE_4620; NAD(P)H-flavin reductase: ECSE_4130.
  1-Dephospho-KDO2-lipid A <=> 1-PEtN-KDO2-lipid A. Phosphatidylethanolamine + 1-Dephospho-KDO2-lipid A <=> Diacylglycerol + 1-PEtN-KDO2-lipid A (R12202, EC 2.7.8.43). Catalysed by lipid A ethanolaminephosphotransferase: ECSE_4412.
  L-Serine <=> Pyruvate. L-Serine <=> Pyruvate + Ammonia (R00220, EC 4.3.1.17, 4.3.1.19). Catalysed by L-serine dehydratase: ECSE_1988, ECSE_3057, ECSE_3396; threonine dehydratase: ECSE_3401, ECSE_4055.
  8-Amino-7-(carboxyamino)nonanoate <=> Dethiobiotin. 8-Amino-7-(carboxyamino)nonanoate + ATP <=> Dethiobiotin + ADP + Orthophosphate (R12934, EC 6.3.3.3). Catalysed by dethiobiotin synthetase: ECSE_0831, ECSE_1714.
  Decaprenol phosphate + UDP-N-acetyl-D-glucosamine <=> GlcNAc-pyrophosphoryldecaprenol. UDP-N-acetyl-D-glucosamine + Decaprenol phosphate <=> UMP + GlcNAc-pyrophosphoryldecaprenol (R12075, EC 2.7.8.35). Catalysed by UDP-GlcNAc:undecaprenyl-phosphate/decaprenyl-phosphate GlcNAc-1-phosphate transferase: ECSE_4067.
  S-Adenosyl-L-methionine <=> S-Adenosyl-L-homocysteine. S-Adenosyl-L-methionine + DNA cytosine <=> S-Adenosyl-L-homocysteine + 5-Methylcytosine in DNA (R04858, EC 2.1.1.37). Catalysed by DNA (cytosine-5)-methyltransferase 1: ECSE_2191.
  1D-myo-Inositol 3-phosphate <=> myo-Inositol. 1D-myo-Inositol 3-phosphate + H2O <=> myo-Inositol + Orthophosphate (R01187, EC 3.1.3.25). Catalysed by myo-inositol-1(or 4)-monophosphatase: ECSE_2820.
  6-Phospho-D-gluconate <=> 2-Dehydro-3-deoxy-6-phospho-D-gluconate. 6-Phospho-D-gluconate <=> 2-Dehydro-3-deoxy-6-phospho-D-gluconate + H2O (R02036, EC 4.2.1.12). Catalysed by phosphogluconate dehydratase: ECSE_2026.
  (S)-Malate <=> Pyruvate + CO2. (S)-Malate + NADP+ <=> Pyruvate + CO2 + NADPH + H+ (R00216, EC 1.1.1.40). Catalysed by malate dehydrogenase (oxaloacetate-decarboxylating)(NADP+): ECSE_2744.
  sn-Glycerol 3-phosphate <=> 1-Acyl-sn-glycerol 3-phosphate. sn-Glycerol 3-phosphate + Acyl-CoA <=> 1-Acyl-sn-glycerol 3-phosphate + CoA (R00851, EC 2.3.1.15). Catalysed by glycerol-3-phosphate O-acyltransferase: ECSE_4333.
  1-Acyl-sn-glycerol 3-phosphate <=> Phosphatidate. Phosphatidate + CoA <=> 1-Acyl-sn-glycerol 3-phosphate + Acyl-CoA (R02241, EC 2.3.1.51). Catalysed by 1-acyl-sn-glycerol-3-phosphate acyltransferase: ECSE_3301.
  (S)-1-Pyrroline-5-carboxylate <=> L-Proline. L-Proline + NAD+ <=> (S)-1-Pyrroline-5-carboxylate + NADH + H+ (R01248, EC 1.5.1.2). Catalysed by pyrroline-5-carboxylate reductase: ECSE_0407.
  1,6-Anhydro-N-acetyl-beta-muramate <=> N-Acetylmuramic acid 6-phosphate. ATP + 1,6-Anhydro-N-acetyl-beta-muramate + H2O <=> ADP + N-Acetylmuramic acid 6-phosphate (R12755, EC 2.7.1.170). Catalysed by anhydro-N-acetylmuramic acid kinase: ECSE_1763.
  Prephenate <=> L-Arogenate. Oxaloacetate + L-Arogenate <=> L-Aspartate + Prephenate (R01731, EC 2.6.1.57). Catalysed by aromatic-amino-acid transaminase: ECSE_4347.
  alpha-D-Glucose 6-phosphate <=> D-Glucose 1-phosphate. D-Glucose 1-phosphate <=> alpha-D-Glucose 6-phosphate (R00959, EC 5.4.2.2). Catalysed by phosphoglucomutase: ECSE_0750.
  Pectin <=> Pectate. Pectin + n H2O <=> n Methanol + Pectate (R02362, EC 3.1.1.11). Catalysed by pectinesterase: ECSE_0825.
  L-Ornithine <=> D-Ornithine (R00672, EC 5.1.1.10). Catalysed by amino-acid racemase: ECSE_3097.
  L-Arogenate <=> L-Phenylalanine. L-Arogenate <=> L-Phenylalanine + H2O + CO2 (R00691, EC 4.2.1.51). Catalysed by chorismate mutase / prephenate dehydratase: ECSE_2883.
  N-Acetyl-D-glucosamine <=> N-Acetyl-D-glucosamine 6-phosphate. ATP + N-Acetyl-D-glucosamine <=> ADP + N-Acetyl-D-glucosamine 6-phosphate (R01201, EC 2.7.1.59). Catalysed by N-acetylglucosamine kinase: ECSE_1184.
  L-Ornithine <=> Putrescine. L-Ornithine <=> Putrescine + CO2 (R00670, EC 4.1.1.17). Catalysed by ornithine decarboxylase: ECSE_0752, ECSE_3234.
  Hexadecanoic acid <=> Palmitoyl-CoA. ATP + Hexadecanoic acid + CoA <=> AMP + Palmitoyl-CoA + Diphosphate (R01280, EC 6.2.1.3). Catalysed by long-chain-fatty-acid---CoA ligase: ECSE_1979.
  Ubiquinone + NADH + H+ => Ubiquinol + NAD+. Ubiquinone + NADH + H+ + 4 H+ <=> Ubiquinol + NAD+ + 4 H+ (R11945, EC 7.1.1.2). Catalysed by NADH-quinone oxidoreductase subunit A: ECSE_2545; NADH-quinone oxidoreductase subunit B: ECSE_2544; NADH-quinone oxidoreductase subunit E: ECSE_2542; NADH-quinone oxidoreductase subunit F: ECSE_2541; NADH-quinone oxidoreductase subunit G: ECSE_2540; NADH-quinone oxidoreductase subunit H: ECSE_2539; NADH-quinone oxidoreductase subunit I: ECSE_2538; NADH-quinone oxidoreductase subunit J: ECSE_2537; NADH-quinone oxidoreductase subunit K: ECSE_2536; NADH-quinone oxidoreductase subunit L: ECSE_2535; NADH-quinone oxidoreductase subunit M: ECSE_2534; NADH-quinone oxidoreductase subunit N: ECSE_2533; NADH-quinone oxidoreductase subunit C/D: ECSE_2543.
  D-Ribose 5-phosphate <=> 5-Phospho-alpha-D-ribose 1-diphosphate. ATP + D-Ribose 5-phosphate <=> AMP + 5-Phospho-alpha-D-ribose 1-diphosphate (R01049, EC 2.7.6.1). Catalysed by ribose-phosphate pyrophosphokinase: ECSE_1257.
  2-Oxoadipate <=> Glutaryl-CoA. 2-Oxoadipate + CoA + NAD+ <=> Glutaryl-CoA + CO2 + NADH + H+ (R01933, EC 1.2.1.-). Catalysed by dihydrolipoyl dehydrogenase: ECSE_0116; 2-oxoglutarate dehydrogenase E2 component (dihydrolipoamide succinyltransferase): ECSE_0786.
  Malonyl-[acyl-carrier protein] + Hexadecanoyl-[acp] <=> 3-Oxostearoyl-[acp]. Hexadecanoyl-[acp] + Malonyl-[acyl-carrier protein] <=> 3-Oxostearoyl-[acp] + Acyl-carrier protein + CO2 (R07762, EC 2.3.1.179, 2.3.1.41). Catalysed by 3-oxoacyl-[acyl-carrier-protein] synthase I: ECSE_2632; 3-oxoacyl-[acyl-carrier-protein] synthase II: ECSE_1159.
  3-Oxostearoyl-[acp] <=> (3R)-3-Hydroxyoctadecanoyl-[acyl-carrier protein]. 3-Oxostearoyl-[acp] + NADPH + H+ <=> (3R)-3-Hydroxyoctadecanoyl-[acyl-carrier protein] + NADP+ (R07763, EC 1.1.1.100). Catalysed by 3-oxoacyl-[acyl-carrier protein] reductase: ECSE_0273, ECSE_1157.
  (3R)-3-Hydroxyoctadecanoyl-[acyl-carrier protein] <=> (2E)-Octadecenoyl-[acp]. (3R)-3-Hydroxyoctadecanoyl-[acyl-carrier protein] <=> (2E)-Octadecenoyl-[acp] + H2O (R07764, EC 2.3.1.-, 4.2.1.-). Catalysed by 3-hydroxyacyl-[acyl-carrier-protein] dehydratase: ECSE_0179.
  (2E)-Octadecenoyl-[acp] <=> Octadecanoyl-[acyl-carrier protein]. (2E)-Octadecenoyl-[acp] + NADH + H+ <=> Octadecanoyl-[acyl-carrier protein] + NAD+ (R07765, EC 1.3.1.9). Catalysed by enoyl-[acyl-carrier protein] reductase I: ECSE_1340.
  Octanoic acid <=> [Lipoyl-carrier protein E2]-N6-octanoyl-L-lysine. ATP + Octanoic acid + Lipoyl-carrier protein E2 <=> [Lipoyl-carrier protein E2]-N6-octanoyl-L-lysine + AMP + Diphosphate (R12429, EC 6.3.1.20). Catalysed by lipoate---protein ligase: ECSE_4661.
  Retinol <=> Retinal. Retinol + NAD+ <=> Retinal + NADH + H+ (R02124, EC 1.1.1.1). Catalysed by S-(hydroxymethyl)glutathione dehydrogenase / alcohol dehydrogenase: ECSE_0381; alcohol dehydrogenase, propanol-preferring: ECSE_1567.
  CoA <=> Acyl-carrier protein. CoA + Apo-[acyl-carrier protein] <=> Adenosine 3',5'-bisphosphate + Acyl-carrier protein (R01625, EC 2.7.8.7, 2.7.8.-). Catalysed by holo-[acyl-carrier protein] synthase: ECSE_2851; enterobactin synthetase component D / holo-[acyl-carrier protein] synthase: ECSE_0648; 4'-phosphopantetheinyl transferase: ECSE_3743.
  Acyl-carrier protein <=> Pantetheine 4'-phosphate. Acyl-carrier protein + H2O <=> Pantetheine 4'-phosphate + Apo-[acyl-carrier protein] (R01623, EC 3.1.4.14). Catalysed by acyl carrier protein phosphodiesterase: ECSE_0425.
  Pantetheine 4'-phosphate <=> Dephospho-CoA. Dephospho-CoA + H2O <=> Pantetheine 4'-phosphate + AMP (R03036, EC 3.6.1.9). Catalysed by nucleoside triphosphate diphosphatase: ECSE_3039.
  Acetoacetyl-CoA <=> Acetoacetate. Acetoacetyl-CoA + Acetate <=> Acetoacetate + Acetyl-CoA (R01359, EC 2.8.3.8). Catalysed by acetate CoA-transferase: ECSE_1817.
  Acetoacetyl-CoA <=> (S)-3-Hydroxybutanoyl-CoA. (S)-3-Hydroxybutanoyl-CoA + NADP+ <=> Acetoacetyl-CoA + NADPH + H+ (R01976, EC 1.1.1.157). Catalysed by 3-hydroxybutyryl-CoA dehydrogenase: ECSE_1480.
  (S)-3-Hydroxybutanoyl-CoA <=> (R)-3-Hydroxybutanoyl-CoA (R03276, EC 5.1.2.3). Catalysed by 3-hydroxyacyl-CoA dehydrogenase / enoyl-CoA hydratase / 3-hydroxybutyryl-CoA epimerase: ECSE_2650; 3-hydroxyacyl-CoA dehydrogenase / enoyl-CoA hydratase / 3-hydroxybutyryl-CoA epimerase / enoyl-CoA isomerase: ECSE_4132.
  3-Oxopropanoate <=> beta-Alanine. beta-Alanine + 2-Oxoglutarate <=> 3-Oxopropanoate + L-Glutamate (R00908, EC 2.6.1.19). Catalysed by 4-aminobutyrate aminotransferase: ECSE_1354; 4-aminobutyrate aminotransferase / (S)-3-amino-2-methylpropionate transaminase / 5-aminovalerate transaminase: ECSE_2915.
  Propanoyl-CoA <=> Propanoyl phosphate. Propanoyl-CoA + Orthophosphate <=> Propanoyl phosphate + CoA (R00921, EC 2.3.1.8). Catalysed by phosphate acetyltransferase: ECSE_2555.
  Propanoyl-CoA <=> (S)-Methylmalonyl-CoA. (S)-Methylmalonyl-CoA <=> Propanoyl-CoA + CO2 (R00923, EC 4.1.1.-). Catalysed by methylmalonyl-CoA decarboxylase: ECSE_3181.
  Propanoyl-CoA <=> 2-Methylacetoacetyl-CoA. Propanoyl-CoA + Acetyl-CoA <=> CoA + 2-Methylacetoacetyl-CoA (R00927, EC 2.3.1.16). Catalysed by acetyl-CoA acyltransferase: ECSE_2651, ECSE_4131.
  Propanoyl-CoA <=> Succinyl-CoA. Propanoyl-CoA + Succinate <=> Succinyl-CoA + Propanoate (R11773, EC 2.8.3.27). Catalysed by propionyl-CoA:succinyl-CoA transferase: ECSE_3182.
  2,5-Dichloro-4-oxohex-2-enedioate <=> 2,5-Dichloro-carboxymethylenebut-2-en-4-olide. 2,5-Dichloro-carboxymethylenebut-2-en-4-olide + H2O <=> 2,5-Dichloro-4-oxohex-2-enedioate (R06835, EC 3.1.1.45). Catalysed by carboxymethylenebutenolidase: ECSE_3284, ECSE_4118.
  Fumarate <=> L-Aspartate. L-Aspartate <=> Fumarate + Ammonia (R00490, EC 4.3.1.1). Catalysed by aspartate ammonia-lyase: ECSE_4438.
  L-Glutamate <=> L-Glutamine. L-Glutamine + H2O <=> L-Glutamate + Ammonia (R00256, EC 3.5.1.2, 6.3.5.5). Catalysed by glutaminase: ECSE_0510, ECSE_1614; carbamoyl-phosphate synthase large subunit: ECSE_0033; carbamoyl-phosphate synthase small subunit: ECSE_0032.
  2-Oxoglutaramate <=> 2-Oxoglutarate. 2-Oxoglutaramate + H2O <=> 2-Oxoglutarate + Ammonia (R00269, EC 3.5.1.3). Catalysed by omega-amidase: ECSE_0240.
  L-Glutamate <=> D-Glutamate (R00260, EC 5.1.1.3). Catalysed by glutamate racemase: ECSE_4262.
  2-Oxoglutarate <=> L-Glutamate. 2 L-Glutamate + NADP+ <=> L-Glutamine + 2-Oxoglutarate + NADPH + H+ (R00114, EC 1.4.1.13). Catalysed by glutamate synthase (NADPH) large chain: ECSE_3497; glutamate synthase (NADPH) small chain: ECSE_3498.
  L-Glutamate <=> (S)-1-Pyrroline-5-carboxylate. (S)-1-Pyrroline-5-carboxylate + NAD+ + 2 H2O <=> L-Glutamate + NADH + H+ (R00707, EC 1.2.1.88). Catalysed by RHH-type transcriptional regulator, proline utilization regulon repressor / proline dehydrogenase / delta 1-pyrroline-5-carboxylate dehydrogenase: ECSE_1076.
